cmtKEGGModel (sysbiomics/Cordyceps_militaris-GEM): genome-scale metabolic model of an organism or community that the file does not name
File cmtKEGGModel.mat in the GitHub repository sysbiomics/Cordyceps_militaris-GEM.
C. militaris KEGG model reconstructed by KEGG database-based models (RAVEN:devel branch)

The model has 1653 reactions, 1716 metabolites and 1285 genes. Metabolites by compartment: system 1716.

Subsystems (reactions, genes):
- Reactions with no subsystem: 131, 214
- Purine metabolism: 81, 68
- Pyrimidine metabolism: 64, 32
- Metabolism of xenobiotics by cytochrome P450: 46, 30
- Fatty acid biosynthesis: 45, 33
- Glycine, serine and threonine metabolism: 41, 76
- Steroid biosynthesis: 41, 33
- Glycerophospholipid metabolism: 40, 60
- Cysteine and methionine metabolism: 37, 43
- Tyrosine metabolism: 35, 32
- Arginine and proline metabolism: 31, 59
- Tryptophan metabolism: 30, 64
- Valine, leucine and isoleucine degradation: 30, 42
- Glycolysis / Gluconeogenesis: 28, 55
- Steroid hormone biosynthesis: 26, 13
- Galactose metabolism: 25, 23
- Fatty acid elongation: 25, 13
- N-Glycan biosynthesis: 24, 32
- Arginine biosynthesis: 22, 29
- Aminoacyl-tRNA biosynthesis: 22, 42
- Porphyrin and chlorophyll metabolism: 21, 21
- Fructose and mannose metabolism: 21, 38
- Inositol phosphate metabolism: 21, 32
- Pentose and glucuronate interconversions: 20, 33
- Arachidonic acid metabolism: 20, 20
- Sphingolipid metabolism: 19, 26
- Phenylpropanoid biosynthesis: 19, 26
- Alanine, aspartate and glutamate metabolism: 18, 28
- Nicotinate and nicotinamide metabolism: 18, 23
- Glycerolipid metabolism: 18, 39
- Pentose phosphate pathway: 18, 23
- Histidine metabolism: 18, 25
- Starch and sucrose metabolism: 17, 33
- Phenylalanine, tyrosine and tryptophan biosynthesis: 17, 17
- Glutathione metabolism: 16, 30
- Citrate cycle (TCA cycle): 16, 25
- Folate biosynthesis: 16, 17
- Primary bile acid biosynthesis: 15, 12
- Pyruvate metabolism: 13, 18
- Valine, leucine and isoleucine biosynthesis: 13, 10
- Thiamine metabolism: 13, 12
- Ubiquinone and other terpenoid-quinone biosynthesis: 13, 27
- One carbon pool by folate: 13, 11
- Terpenoid backbone biosynthesis: 13, 15
- Lysine degradation: 13, 37
- Retinol metabolism: 13, 27
- Vitamin B6 metabolism: 12, 10
- Fatty acid degradation: 12, 28
- Drug metabolism - cytochrome P450: 12, 31
- Pantothenate and CoA biosynthesis: 11, 14
- Amino sugar and nucleotide sugar metabolism: 11, 23
- Cyanoamino acid metabolism: 11, 18
- Propanoate metabolism: 11, 15
- Ether lipid metabolism: 11, 31
- Selenocompound metabolism: 11, 11
- Riboflavin metabolism: 10, 10
- Lysine biosynthesis: 10, 17
- beta-Alanine metabolism: 10, 32
- Phenylalanine metabolism: 10, 45
- Biotin metabolism: 10, 16
- Biosynthesis of unsaturated fatty acids: 10, 21
- Glycosylphosphatidylinositol (GPI)-anchor biosynthesis: 10, 16
- Drug metabolism - other enzymes: 10, 12
- Aflatoxin biosynthesis: 10, 12
- Chlorocyclohexane and chlorobenzene degradation: 9, 7
- Glyoxylate and dicarboxylate metabolism: 8, 15
- Methane metabolism: 8, 12
- Ascorbate and aldarate metabolism: 8, 23
- alpha-Linolenic acid metabolism: 8, 15
- Sulfur metabolism: 7, 13
- Aminobenzoate degradation: 7, 46
- Linoleic acid metabolism: 7, 11
- Lipoic acid metabolism: 7, 3
- Glycosaminoglycan degradation: 7, 8
- Nitrogen metabolism: 6, 10
- Chloroalkane and chloroalkene degradation: 6, 16
- Cutin, suberine and wax biosynthesis: 6, 6
- Benzoate degradation: 5, 18
- Streptomycin biosynthesis: 5, 5
- Phosphonate and phosphinate metabolism: 5, 5
- Naphthalene degradation: 5, 15
- Caffeine metabolism: 5, 2
- Taurine and hypotaurine metabolism: 4, 9
- 2-Oxocarboxylic acid metabolism: 4, 4
- Toluene degradation: 4, 10
- Other types of O-glycan biosynthesis: 4, 8
- Fluorobenzoate degradation: 4, 5
- Bisphenol degradation: 4, 1
- Synthesis and degradation of ketone bodies: 3, 4
- Carbon fixation in photosynthetic organisms: 3, 5
- Caprolactam degradation: 3, 12
- Styrene degradation: 3, 23
- Tropane, piperidine and pyridine alkaloid biosynthesis: 3, 5
- Various types of N-glycan biosynthesis: 3, 11
- Carotenoid biosynthesis: 3, 4
- Penicillin and cephalosporin biosynthesis: 3, 8
- Diterpenoid biosynthesis: 3, 5
- Staurosporine biosynthesis: 3, 15
- Microbial metabolism in diverse environments: 2, 12
- Isoquinoline alkaloid biosynthesis: 2, 6
- Polycyclic aromatic hydrocarbon degradation: 2, 9
- Glycosphingolipid biosynthesis - globo and isoglobo series: 2, 4
- Glycosphingolipid biosynthesis - ganglio series: 2, 5
- Limonene and pinene degradation: 2, 9
- Geraniol degradation: 2, 3
- D-Arginine and D-ornithine metabolism: 2, 3
- Glycosaminoglycan biosynthesis - heparan sulfate / heparin: 2, 1
- Brassinosteroid biosynthesis: 2, 1
- Dioxin degradation: 1, 8
- Biosynthesis of amino acids: 1, 1
- Carbon metabolism: 1, 1
- Biosynthesis of ansamycins: 1, 1
- Insect hormone biosynthesis: 1, 8
- Biosynthesis of secondary metabolites: 1, 3
- Monobactam biosynthesis: 1, 1
- D-Glutamine and D-glutamate metabolism: 1, 1
- Sesquiterpenoid and triterpenoid biosynthesis: 1, 1
- Butanoate metabolism: 1, 1
- Stilbenoid, diarylheptanoid and gingerol biosynthesis: 1, 1
- Biosynthesis of enediyne antibiotics: 1, 8